Biosynthesis of secondary metabolites - Chromobacterium sp. ATCC 53434 (part 1 of 3)
KEGG pathway chro01110
Organism: Chromobacterium sp. ATCC 53434 (Prokaryotes > Bacteria > Betaproteobacteria > Chromobacterium)
The steps and any description are KEGG's general ones. This genome's genes are matched to them by orthology.
Class: Pathway map

## Valine/isoleucine biosynthesis, pyruvate => valine / 2-oxobutanoate => isoleucine (module M00019, complete in this genome)
1. Pyruvate <=> (S)-2-Acetolactate. (S)-2-Acetolactate + CO2 <=> 2 Pyruvate (R00226, EC 2.2.1.6). Catalysed by acetolactate synthase I/II/III large subunit: CXB49_01915, ilvB (CXB49_22650); acetolactate synthase I/III small subunit: CXB49_22655.
2. (S)-2-Acetolactate <=> 3-Hydroxy-3-methyl-2-oxobutanoic acid (R05071, EC 1.1.1.86). Catalysed by ketol-acid reductoisomerase: CXB49_22660.
3. 3-Hydroxy-3-methyl-2-oxobutanoic acid <=> (R)-2,3-Dihydroxy-3-methylbutanoate. (R)-2,3-Dihydroxy-3-methylbutanoate + NADP+ <=> 3-Hydroxy-3-methyl-2-oxobutanoic acid + NADPH + H+ (R04440, EC 1.1.1.86). Catalysed by ketol-acid reductoisomerase: CXB49_22660.
Alternative to steps 2-3: (S)-2-Acetolactate => (R)-2,3-Dihydroxy-3-methylbutanoate. (R)-2,3-Dihydroxy-3-methylbutanoate + NADP+ <=> (S)-2-Acetolactate + NADPH + H+ (R04439, EC 1.1.1.86). Catalysed by ketol-acid reductoisomerase: CXB49_22660.
4. (R)-2,3-Dihydroxy-3-methylbutanoate <=> 3-Methyl-2-oxobutanoic acid. (R)-2,3-Dihydroxy-3-methylbutanoate <=> 3-Methyl-2-oxobutanoic acid + H2O (R04441, EC 4.2.1.9). Catalysed by dihydroxy-acid dehydratase: CXB49_15925.
5. 3-Methyl-2-oxobutanoic acid <=> L-Valine. L-Valine + 2-Oxoglutarate <=> 3-Methyl-2-oxobutanoic acid + L-Glutamate (R01214, EC 2.6.1.42). Catalysed by branched-chain amino acid aminotransferase: CXB49_12095.
6. New starting compound: 2-Oxobutanoate <=> (S)-2-Aceto-2-hydroxybutanoate. Pyruvate + 2-Oxobutanoate <=> (S)-2-Aceto-2-hydroxybutanoate + CO2 (R08648, EC 2.2.1.6). Catalysed by acetolactate synthase I/II/III large subunit: CXB49_01915, ilvB; acetolactate synthase I/III small subunit: CXB49_22655.
7. (S)-2-Aceto-2-hydroxybutanoate <=> (R)-3-Hydroxy-3-methyl-2-oxopentanoate (R05069, EC 1.1.1.86). Catalysed by ketol-acid reductoisomerase: CXB49_22660.
8. (R)-3-Hydroxy-3-methyl-2-oxopentanoate <=> (R)-2,3-Dihydroxy-3-methylpentanoate. (R)-2,3-Dihydroxy-3-methylpentanoate + NADP+ <=> (R)-3-Hydroxy-3-methyl-2-oxopentanoate + NADPH + H+ (R05068, EC 1.1.1.86). Catalysed by ketol-acid reductoisomerase: CXB49_22660.
9. (R)-2,3-Dihydroxy-3-methylpentanoate <=> (S)-3-Methyl-2-oxopentanoic acid. (R)-2,3-Dihydroxy-3-methylpentanoate <=> (S)-3-Methyl-2-oxopentanoic acid + H2O (R05070, EC 4.2.1.9). Catalysed by dihydroxy-acid dehydratase: CXB49_15925.
10. (S)-3-Methyl-2-oxopentanoic acid <=> L-Isoleucine. L-Isoleucine + 2-Oxoglutarate <=> (S)-3-Methyl-2-oxopentanoic acid + L-Glutamate (R02199, EC 2.6.1.42). Catalysed by branched-chain amino acid aminotransferase: CXB49_12095.

## Histidine biosynthesis, PRPP => histidine (module M00026, complete in this genome)
1. 5-Phospho-alpha-D-ribose 1-diphosphate <=> 1-(5-Phospho-D-ribosyl)-ATP. 1-(5-Phospho-D-ribosyl)-ATP + Diphosphate <=> ATP + 5-Phospho-alpha-D-ribose 1-diphosphate (R01071, EC 2.4.2.17). Catalysed by ATP phosphoribosyltransferase: CXB49_22785; ATP phosphoribosyltransferase regulatory subunit: CXB49_03765.
2. 1-(5-Phospho-D-ribosyl)-ATP <=> Phosphoribosyl-AMP. 1-(5-Phospho-D-ribosyl)-ATP + H2O <=> Phosphoribosyl-AMP + Diphosphate (R04035, EC 3.6.1.31). Catalysed by phosphoribosyl-ATP pyrophosphohydrolase: CXB49_22830.
3. Phosphoribosyl-AMP <=> 5-(5-Phospho-D-ribosylaminoformimino)-1-(5-phosphoribosyl)-imidazole-4-carboxamide. Phosphoribosyl-AMP + H2O <=> 5-(5-Phospho-D-ribosylaminoformimino)-1-(5-phosphoribosyl)-imidazole-4-carboxamide (R04037, EC 3.5.4.19). Catalysed by phosphoribosyl-AMP cyclohydrolase: CXB49_22825.
4. 5-(5-Phospho-D-ribosylaminoformimino)-1-(5-phosphoribosyl)-imidazole-4-carboxamide <=> N-(5'-Phospho-D-1'-ribulosylformimino)-5-amino-1-(5''-phospho-D-ribosyl)-4-imidazolecarboxamide (R04640, EC 5.3.1.16). Catalysed by phosphoribosylformimino-5-aminoimidazole carboxamide ribotide isomerase: CXB49_22810.
5. N-(5'-Phospho-D-1'-ribulosylformimino)-5-amino-1-(5''-phospho-D-ribosyl)-4-imidazolecarboxamide <=> D-erythro-1-(Imidazol-4-yl)glycerol 3-phosphate. N-(5'-Phospho-D-1'-ribulosylformimino)-5-amino-1-(5''-phospho-D-ribosyl)-4-imidazolecarboxamide + L-Glutamine <=> D-erythro-1-(Imidazol-4-yl)glycerol 3-phosphate + 1-(5'-Phosphoribosyl)-5-amino-4-imidazolecarboxamide + L-Glutamate (R04558, EC 4.3.2.10). Catalysed by imidazole glycerol-phosphate synthase subunit HisF: CXB49_22815; imidazole glycerol-phosphate synthase subunit HisH: CXB49_22805.
6. D-erythro-1-(Imidazol-4-yl)glycerol 3-phosphate <=> 3-(Imidazol-4-yl)-2-oxopropyl phosphate. D-erythro-1-(Imidazol-4-yl)glycerol 3-phosphate <=> 3-(Imidazol-4-yl)-2-oxopropyl phosphate + H2O (R03457, EC 4.2.1.19). Catalysed by imidazoleglycerol-phosphate dehydratase: CXB49_22800.
7. 3-(Imidazol-4-yl)-2-oxopropyl phosphate <=> L-Histidinol phosphate. L-Histidinol phosphate + 2-Oxoglutarate <=> 3-(Imidazol-4-yl)-2-oxopropyl phosphate + L-Glutamate (R03243, EC 2.6.1.9). Catalysed by histidinol-phosphate aminotransferase: CXB49_20500, CXB49_22795.
8. L-Histidinol phosphate <=> L-Histidinol. L-Histidinol phosphate + H2O <=> L-Histidinol + Orthophosphate (R03013, EC 3.1.3.15). Catalysed by histidinol-phosphatase: CXB49_03315.
9. L-Histidinol <=> L-Histidinal. L-Histidinol + NAD+ <=> L-Histidinal + NADH + H+ (R03012, EC 1.1.1.23). Catalysed by histidinol dehydrogenase: hisD (CXB49_22790).
10. L-Histidinal <=> L-Histidine. L-Histidinal + H2O + NAD+ <=> L-Histidine + NADH + H+ (R01163, EC 1.1.1.23). Catalysed by histidinol dehydrogenase: hisD.

## Heme biosynthesis, plants and bacteria, glutamate => heme (module M00121, complete in this genome)
1. L-Glutamate <=> L-Glutamyl-tRNA(Glu). tRNA(Glu) + L-Glutamate + ATP <=> L-Glutamyl-tRNA(Glu) + Diphosphate + AMP (R05578, EC 6.1.1.17). Catalysed by glutamyl-tRNA synthetase: CXB49_12675.
2. L-Glutamyl-tRNA(Glu) <=> (S)-4-Amino-5-oxopentanoate. L-Glutamyl-tRNA(Glu) + NADPH + H+ <=> (S)-4-Amino-5-oxopentanoate + tRNA(Glu) + NADP+ (R04109, EC 1.2.1.70). Catalysed by glutamyl-tRNA reductase: CXB49_20130.
3. (S)-4-Amino-5-oxopentanoate <=> 5-Aminolevulinate. 5-Aminolevulinate <=> (S)-4-Amino-5-oxopentanoate (R02272, EC 5.4.3.8). Catalysed by glutamate-1-semialdehyde 2,1-aminomutase: hemL (CXB49_20360).
4. 5-Aminolevulinate <=> Porphobilinogen. 2 5-Aminolevulinate <=> Porphobilinogen + 2 H2O (R00036, EC 4.2.1.24). Catalysed by porphobilinogen synthase: CXB49_14180.
5. Porphobilinogen <=> Hydroxymethylbilane. 4 Porphobilinogen + H2O <=> Hydroxymethylbilane + 4 Ammonia (R00084, EC 2.5.1.61). Catalysed by hydroxymethylbilane synthase: CXB49_20430.
6. Hydroxymethylbilane <=> Uroporphyrinogen III. Hydroxymethylbilane <=> Uroporphyrinogen III + H2O (R03165, EC 4.2.1.75). Catalysed by uroporphyrinogen-III synthase: CXB49_20440.
7. Uroporphyrinogen III <=> Coproporphyrinogen III. Uroporphyrinogen III <=> Coproporphyrinogen III + 4 CO2 (R03197, EC 4.1.1.37). Catalysed by uroporphyrinogen decarboxylase: CXB49_16550.
8. Coproporphyrinogen III <=> Protoporphyrinogen IX. Coproporphyrinogen III + Oxygen <=> Protoporphyrinogen IX + 2 CO2 + 2 H2O (R03220, EC 1.3.3.3). Catalysed by coproporphyrinogen III oxidase: CXB49_00655. Alternatively: Coproporphyrinogen III + 2 S-Adenosyl-L-methionine <=> Protoporphyrinogen IX + 2 CO2 + 2 L-Methionine + 2 5'-Deoxyadenosine (R06895, EC 1.3.98.3). Catalysed by oxygen-independent coproporphyrinogen III oxidase: hemN (CXB49_03155).
9. Protoporphyrinogen IX => Protoporphyrin. Protoporphyrinogen IX + 3 Acceptor <=> Protoporphyrin + 3 Reduced acceptor (R12605, EC 1.3.99.-). Catalysed by protoporphyrinogen IX oxidase: CXB49_20345.
10. Protoporphyrin <=> Heme. Protoporphyrin + Fe2+ <=> Heme + 2 H+ (R00310, EC 4.98.1.1). Catalysed by protoporphyrin/coproporphyrin ferrochelatase: CXB49_11360.

## Ubiquinone biosynthesis, prokaryotes, chorismate (+ polyprenyl-PP) => ubiquinol (module M00117, complete in this genome)
1. Chorismate <=> 4-Hydroxybenzoate. 4-Hydroxybenzoate + Pyruvate <=> Chorismate (R01302, EC 4.1.3.40). Catalysed by chorismate lyase: CXB49_03345.
2. 4-Hydroxybenzoate + all-trans-Polyprenyl diphosphate <=> 4-Hydroxy-3-polyprenylbenzoate. all-trans-Polyprenyl diphosphate + 4-Hydroxybenzoate <=> 4-Hydroxy-3-polyprenylbenzoate + Diphosphate (R05000, EC 2.5.1.39). Catalysed by 4-hydroxybenzoate polyprenyltransferase: CXB49_03340.
3. 4-Hydroxy-3-polyprenylbenzoate <=> 2-Polyprenylphenol. 2-Polyprenylphenol + CO2 <=> 4-Hydroxy-3-polyprenylbenzoate (R04985, EC 4.1.1.98). Catalysed by 4-hydroxy-3-polyprenylbenzoate decarboxylase: CXB49_18430; flavin prenyltransferase: CXB49_04890.
4. 2-Polyprenylphenol <=> 2-Polyprenyl-6-hydroxyphenol. 2-Polyprenylphenol + NADPH + H+ + Oxygen <=> 2-Polyprenyl-6-hydroxyphenol + NADP+ + H2O (R08768, EC 1.14.13.240). Catalysed by 2-polyprenylphenol 6-hydroxylase: CXB49_05880.
5. 2-Polyprenyl-6-hydroxyphenol <=> 2-Polyprenyl-6-methoxyphenol. 2-Polyprenyl-6-hydroxyphenol + S-Adenosyl-L-methionine <=> 2-Polyprenyl-6-methoxyphenol + S-Adenosyl-L-homocysteine (R08769, EC 2.1.1.222). Catalysed by 2-polyprenyl-6-hydroxyphenyl methylase / 3-demethylubiquinone-9 3-methyltransferase: CXB49_17045.
6. 2-Polyprenyl-6-methoxyphenol <=> 2-Methoxy-6-all-trans-polyprenyl-1,4-benzoquinol. 2-Polyprenyl-6-methoxyphenol + Oxygen <=> 2-Methoxy-6-all-trans-polyprenyl-1,4-benzoquinol + H2O (R12658, EC 1.14.13.-). Catalysed by 2-octaprenyl-6-methoxyphenol hydroxylase: CXB49_05875.
7. 2-Methoxy-6-all-trans-polyprenyl-1,4-benzoquinol <=> 5-Methoxy-2-methyl-3-(all-trans-polyprenyl)benzene-1,4-diol. S-Adenosyl-L-methionine + 2-Methoxy-6-all-trans-polyprenyl-1,4-benzoquinol <=> S-Adenosyl-L-homocysteine + 5-Methoxy-2-methyl-3-(all-trans-polyprenyl)benzene-1,4-diol (R09737, EC 2.1.1.201). Catalysed by demethylmenaquinone methyltransferase / 2-methoxy-6-polyprenyl-1,4-benzoquinol methylase: CXB49_17310.
8. 5-Methoxy-2-methyl-3-(all-trans-polyprenyl)benzene-1,4-diol <=> 3-Demethylubiquinol. 5-Methoxy-2-methyl-3-(all-trans-polyprenyl)benzene-1,4-diol + Reduced acceptor + Oxygen <=> 3-Demethylubiquinol + Acceptor + H2O (R12067, EC 1.14.99.60). Catalysed by 3-demethoxyubiquinol 3-hydroxylase: ubiF (CXB49_16500); 3-demethoxyubiquinol 3-hydroxylase: CXB49_04750.
9. 3-Demethylubiquinol <=> Ubiquinol. S-Adenosyl-L-methionine + 3-Demethylubiquinol <=> S-Adenosyl-L-homocysteine + Ubiquinol (R12657, EC 2.1.1.64). Catalysed by 2-polyprenyl-6-hydroxyphenyl methylase / 3-demethylubiquinone-9 3-methyltransferase: CXB49_17045.

## Siroheme biosynthesis, glutamyl-tRNA => siroheme (module M00846, complete in this genome)
1. L-Glutamyl-tRNA(Glu) <=> (S)-4-Amino-5-oxopentanoate. Reaction R04109 (CXB49_20130), as in step 2 of module M00121.
2. (S)-4-Amino-5-oxopentanoate <=> 5-Aminolevulinate. Reaction R02272 (hemL), as in step 3 of module M00121.
3. 5-Aminolevulinate <=> Porphobilinogen. Reaction R00036 (CXB49_14180), as in step 4 of module M00121.
4. Porphobilinogen <=> Hydroxymethylbilane. Reaction R00084 (CXB49_20430), as in step 5 of module M00121.
5. Hydroxymethylbilane <=> Uroporphyrinogen III. Reaction R03165 (CXB49_20440), as in step 6 of module M00121.
6. Uroporphyrinogen III <=> Precorrin 2. 2 S-Adenosyl-L-methionine + Uroporphyrinogen III <=> 2 S-Adenosyl-L-homocysteine + Precorrin 2 (R03194, EC 2.1.1.107). Catalysed by uroporphyrin-III C-methyltransferase / precorrin-2 dehydrogenase / sirohydrochlorin ferrochelatase: cobA (CXB49_00920); uroporphyrin-III C-methyltransferase: cobA (CXB49_14670); uroporphyrin-III C-methyltransferase: CXB49_20445.
7. Precorrin 2 <=> Sirohydrochlorin. Precorrin 2 + NAD+ <=> Sirohydrochlorin + NADH + H+ (R03947, EC 1.3.1.76). Catalysed by uroporphyrin-III C-methyltransferase / precorrin-2 dehydrogenase / sirohydrochlorin ferrochelatase: cobA.
8. Sirohydrochlorin <=> Siroheme. Siroheme + 2 H+ <=> Fe2+ + Sirohydrochlorin (R02864, EC 4.99.1.4). Catalysed by uroporphyrin-III C-methyltransferase / precorrin-2 dehydrogenase / sirohydrochlorin ferrochelatase: cobA.

## Ubiquinone biosynthesis, O2-independent, prokaryotes, chorismate (+ polyprenyl-PP) => ubiquinol (module M00989, complete in this genome)
1. Chorismate <=> 4-Hydroxybenzoate. Reaction R01302 (CXB49_03345), as in step 1 of module M00117.
2. 4-Hydroxybenzoate + all-trans-Polyprenyl diphosphate <=> 4-Hydroxy-3-polyprenylbenzoate. Reaction R05000 (CXB49_03340), as in step 2 of module M00117.
3. 4-Hydroxy-3-polyprenylbenzoate <=> 2-Polyprenylphenol. Reaction R04985 (CXB49_18430, CXB49_04890), as in step 3 of module M00117.
4. 2-Polyprenylphenol <=> 2-Polyprenyl-6-hydroxyphenol. 2-Polyprenylphenol + Prephenate + Acceptor <=> 2-Polyprenyl-6-hydroxyphenol + Phenylpyruvate + CO2 + Reduced acceptor (R13439, EC 1.97.1.15). Catalysed by 2-(all-trans-polyprenyl)phenol 6-hydroxylase (prephenate) UbiU: CXB49_18305; 2-(all-trans-polyprenyl)phenol 6-hydroxylase (prephenate) UbiV: CXB49_18310.
5. 2-Polyprenyl-6-hydroxyphenol <=> 2-Polyprenyl-6-methoxyphenol. Reaction R08769 (CXB49_17045), as in step 5 of module M00117.
6. 2-Polyprenyl-6-methoxyphenol <=> 2-Methoxy-6-all-trans-polyprenyl-1,4-benzoquinol. 2-Polyprenyl-6-methoxyphenol + Prephenate + Acceptor <=> 2-Methoxy-6-all-trans-polyprenyl-1,4-benzoquinol + Phenylpyruvate + CO2 + Reduced acceptor (R13440, EC 1.97.1.15). Catalysed by 2-(all-trans-polyprenyl)phenol 6-hydroxylase (prephenate) UbiU: CXB49_18305; 2-(all-trans-polyprenyl)phenol 6-hydroxylase (prephenate) UbiV: CXB49_18310.
7. 2-Methoxy-6-all-trans-polyprenyl-1,4-benzoquinol <=> 5-Methoxy-2-methyl-3-(all-trans-polyprenyl)benzene-1,4-diol. Reaction R09737 (CXB49_17310), as in step 7 of module M00117.
8. 5-Methoxy-2-methyl-3-(all-trans-polyprenyl)benzene-1,4-diol <=> 3-Demethylubiquinol. 5-Methoxy-2-methyl-3-(all-trans-polyprenyl)benzene-1,4-diol + Prephenate + Acceptor <=> 3-Demethylubiquinol + Phenylpyruvate + CO2 + Reduced acceptor (R13441, EC 1.97.1.15). Catalysed by 2-(all-trans-polyprenyl)phenol 6-hydroxylase (prephenate) UbiU: CXB49_18305; 2-(all-trans-polyprenyl)phenol 6-hydroxylase (prephenate) UbiV: CXB49_18310.
9. 3-Demethylubiquinol <=> Ubiquinol. Reaction R12657 (CXB49_17045), as in step 9 of module M00117.

## Tryptophan biosynthesis, chorismate => tryptophan (module M00023, complete in this genome)
1. Chorismate <=> Anthranilate. Chorismate + Ammonia <=> Anthranilate + Pyruvate + H2O (R00985, EC 4.1.3.27). Catalysed by anthranilate synthase component I: CXB49_11590; anthranilate synthase component II: CXB49_11785; anthranilate synthase: CXB49_22580. Alternatively: Chorismate + L-Glutamine <=> Anthranilate + Pyruvate + L-Glutamate (R00986, EC 4.1.3.27). Catalysed by anthranilate synthase component I: CXB49_11590; anthranilate synthase component II: CXB49_11785; anthranilate synthase: CXB49_22580.
2. Anthranilate <=> N-(5-Phospho-D-ribosyl)anthranilate. N-(5-Phospho-D-ribosyl)anthranilate + Diphosphate <=> Anthranilate + 5-Phospho-alpha-D-ribose 1-diphosphate (R01073, EC 2.4.2.18). Catalysed by anthranilate phosphoribosyltransferase: trpD (CXB49_11795).
3. N-(5-Phospho-D-ribosyl)anthranilate <=> 1-(2-Carboxyphenylamino)-1-deoxy-D-ribulose 5-phosphate (R03509, EC 5.3.1.24). Catalysed by phosphoribosylanthranilate isomerase: CXB49_07895.
4. 1-(2-Carboxyphenylamino)-1-deoxy-D-ribulose 5-phosphate <=> Indoleglycerol phosphate. 1-(2-Carboxyphenylamino)-1-deoxy-D-ribulose 5-phosphate <=> Indoleglycerol phosphate + CO2 + H2O (R03508, EC 4.1.1.48). Catalysed by indole-3-glycerol phosphate synthase: CXB49_08185.
5. Indoleglycerol phosphate <=> L-Tryptophan. L-Serine + Indoleglycerol phosphate <=> L-Tryptophan + D-Glyceraldehyde 3-phosphate + H2O (R02722, EC 4.2.1.20). Catalysed by tryptophan synthase alpha chain: CXB49_07905; tryptophan synthase beta chain: trpB (CXB49_07900).

## Threonine biosynthesis, aspartate => homoserine => threonine (module M00018, complete in this genome)
1. L-Aspartate <=> 4-Phospho-L-aspartate. ATP + L-Aspartate <=> ADP + 4-Phospho-L-aspartate (R00480, EC 2.7.2.4). Catalysed by aspartate kinase: CXB49_17165.
2. 4-Phospho-L-aspartate <=> L-Aspartate 4-semialdehyde. L-Aspartate 4-semialdehyde + Orthophosphate + NADP+ <=> 4-Phospho-L-aspartate + NADPH + H+ (R02291, EC 1.2.1.11). Catalysed by aspartate-semialdehyde dehydrogenase: asd (CXB49_07870), CXB49_07875.
3. L-Aspartate 4-semialdehyde <=> L-Homoserine. L-Homoserine + NAD+ <=> L-Aspartate 4-semialdehyde + NADH + H+ (R01773, EC 1.1.1.3). Catalysed by homoserine dehydrogenase: CXB49_17275. Alternatively: L-Homoserine + NADP+ <=> L-Aspartate 4-semialdehyde + NADPH + H+ (R01775, EC 1.1.1.3). Catalysed by homoserine dehydrogenase: CXB49_17275.
4. L-Homoserine <=> O-Phospho-L-homoserine. ATP + L-Homoserine <=> ADP + O-Phospho-L-homoserine (R01771, EC 2.7.1.39). Catalysed by homoserine kinase type II: thrB (CXB49_00755).
5. O-Phospho-L-homoserine <=> L-Threonine. O-Phospho-L-homoserine + H2O <=> L-Threonine + Orthophosphate (R01466, EC 4.2.3.1). Catalysed by threonine synthase: CXB49_17265.

## Glyoxylate cycle (module M00012, complete in this genome)
1. Acetyl-CoA + Oxaloacetate <=> Citrate. Citrate + CoA <=> Acetyl-CoA + H2O + Oxaloacetate (R00351, EC 2.3.3.1, 2.3.3.5). Catalysed by citrate synthase: gltA (CXB49_16835); 2-methylcitrate synthase: CXB49_12295.
2. Citrate <=> cis-Aconitate. Citrate <=> cis-Aconitate + H2O (R01325, EC 4.2.1.3). Catalysed by aconitate hydratase 2 / 2-methylisocitrate dehydratase: acnB (CXB49_09640); aconitate hydratase A / 2-methylisocitrate dehydratase: acnA (CXB49_16555).
3. cis-Aconitate <=> Isocitrate. Isocitrate <=> cis-Aconitate + H2O (R01900, EC 4.2.1.3). Catalysed by aconitate hydratase 2 / 2-methylisocitrate dehydratase: acnB; aconitate hydratase A / 2-methylisocitrate dehydratase: acnA.
4. Isocitrate <=> Glyoxylate. Isocitrate <=> Succinate + Glyoxylate (R00479, EC 4.1.3.1). Catalysed by isocitrate/methylisocitrate lyase: CXB49_14205.
5. Acetyl-CoA + Glyoxylate => (S)-Malate. Reaction R00472 or R00473 then R10612. No gene is listed for this step.
6. (S)-Malate <=> Oxaloacetate. (S)-Malate + NAD+ <=> Oxaloacetate + NADH + H+ (R00342, EC 1.1.1.37). Catalysed by malate dehydrogenase: CXB49_16870.

## Leucine biosynthesis, 2-oxoisovalerate => 2-oxoisocaproate (module M00432, complete in this genome)
1. 3-Methyl-2-oxobutanoic acid + Acetyl-CoA <=> alpha-Isopropylmalate. alpha-Isopropylmalate + CoA <=> Acetyl-CoA + 3-Methyl-2-oxobutanoic acid + H2O (R01213, EC 2.3.3.13). Catalysed by 2-isopropylmalate synthase: CXB49_22705.
2. alpha-Isopropylmalate <=> (2R,3S)-3-Isopropylmalate. alpha-Isopropylmalate <=> 2-Isopropylmaleate + H2O (R03968, EC 4.2.1.33). Catalysed by 3-isopropylmalate/(R)-2-methylmalate dehydratase large subunit: leuC (CXB49_07830), leuC (CXB49_11815); 3-isopropylmalate/(R)-2-methylmalate dehydratase small subunit: leuD (CXB49_07840), leuD (CXB49_11820). Then: (2R,3S)-3-Isopropylmalate <=> 2-Isopropylmaleate + H2O (R04001, EC 4.2.1.33). Catalysed by 3-isopropylmalate/(R)-2-methylmalate dehydratase large subunit: leuC; 3-isopropylmalate/(R)-2-methylmalate dehydratase small subunit: leuD.
3. (2R,3S)-3-Isopropylmalate => 4-Methyl-2-oxopentanoate. (2R,3S)-3-Isopropylmalate + NAD+ <=> (2S)-2-Isopropyl-3-oxosuccinate + NADH + H+ (R04426, EC 1.1.1.85). Catalysed by 3-isopropylmalate dehydrogenase: leuB (CXB49_07855). Then: 4-Methyl-2-oxopentanoate + CO2 <=> (2S)-2-Isopropyl-3-oxosuccinate (R01652). Non-enzymatic.

## dTDP-L-Rha biosynthesis, Glc-1P => dTDP-L-Rha (module M00793, complete in this genome)
1. D-Glucose 1-phosphate <=> dTDP-glucose. dTTP + D-Glucose 1-phosphate <=> Diphosphate + dTDP-glucose (R02328, EC 2.7.7.24). Catalysed by glucose-1-phosphate thymidylyltransferase: rfbA (CXB49_17985).
2. dTDP-glucose <=> dTDP-4-oxo-6-deoxy-D-glucose. dTDP-glucose <=> dTDP-4-oxo-6-deoxy-D-glucose + H2O (R06513, EC 4.2.1.46). Catalysed by dTDP-glucose 4,6-dehydratase: rfbB (CXB49_17975).
3. dTDP-4-oxo-6-deoxy-D-glucose <=> dTDP-4-dehydro-beta-L-rhamnose (R06514, EC 5.1.3.13). Catalysed by dTDP-4-dehydrorhamnose 3,5-epimerase: rfbC (CXB49_17990).
4. dTDP-4-dehydro-beta-L-rhamnose <=> dTDP-L-rhamnose. dTDP-L-rhamnose + NADP+ <=> dTDP-4-dehydro-beta-L-rhamnose + NADPH + H+ (R02777, EC 1.1.1.133). Catalysed by dTDP-4-dehydrorhamnose reductase: rfbD (CXB49_17980).

## Aerobactin biosynthesis, lysine => aerobactin (module M00918, complete in this genome)
1. L-Lysine <=> N6-Hydroxy-L-lysine. L-Lysine + Oxygen + NADPH + H+ <=> N6-Hydroxy-L-lysine + NADP+ + H2O (R00448, EC 1.14.13.59). Catalysed by lysine N6-hydroxylase: CXB49_00465.
2. N6-Hydroxy-L-lysine <=> N6-Acetyl-N6-hydroxy-L-lysine. Acetyl-CoA + N6-Hydroxy-L-lysine <=> CoA + N6-Acetyl-N6-hydroxy-L-lysine (R03168, EC 2.3.1.102). Catalysed by acetyl CoA:N6-hydroxylysine acetyl transferase: CXB49_00475.
3. N6-Acetyl-N6-hydroxy-L-lysine + Citrate <=> N2-Citryl-N6-acetyl-N6-hydroxy-L-lysine. Citrate + N6-Acetyl-N6-hydroxy-L-lysine + ATP <=> N2-Citryl-N6-acetyl-N6-hydroxy-L-lysine + AMP + Diphosphate (R10090, EC 6.3.2.38). Catalysed by N2-citryl-N6-acetyl-N6-hydroxylysine synthase: CXB49_00480.
4. N2-Citryl-N6-acetyl-N6-hydroxy-L-lysine <=> Aerobactin. N2-Citryl-N6-acetyl-N6-hydroxy-L-lysine + N6-Acetyl-N6-hydroxy-L-lysine + ATP <=> Aerobactin + AMP + Diphosphate (R10091, EC 6.3.2.39). Catalysed by aerobactin synthase: CXB49_00470.

## Phenylalanine biosynthesis, chorismate => phenylpyruvate => phenylalanine (module M00024, complete in this genome)
1. Chorismate <=> Prephenate (R01715, EC 5.4.99.5). Catalysed by chorismate mutase / prephenate dehydratase: CXB49_10235.
2. Prephenate <=> Phenylpyruvate. Prephenate <=> Phenylpyruvate + H2O + CO2 (R01373, EC 4.2.1.51, 4.2.1.91). Catalysed by cyclohexadienyl dehydratase: CXB49_20960; chorismate mutase / prephenate dehydratase: CXB49_10235.
3. Phenylpyruvate <=> L-Phenylalanine. L-Phenylalanine + 2-Oxoglutarate <=> Phenylpyruvate + L-Glutamate (R00694, EC 2.6.1.57, 2.6.1.9). Catalysed by histidinol-phosphate aminotransferase: CXB49_20500, CXB49_22795; aromatic-amino-acid transaminase: CXB49_10100, CXB49_21400.

## Cysteine biosynthesis, serine => cysteine (module M00021, complete in this genome)
1. L-Serine <=> O-Acetyl-L-serine. L-Serine + Acetyl-CoA <=> O-Acetyl-L-serine + CoA (R00586, EC 2.3.1.30). Catalysed by serine O-acetyltransferase: cysE (CXB49_20480).
2. O-Acetyl-L-serine + Hydrogen sulfide <=> L-Cysteine. O-Acetyl-L-serine + Hydrogen sulfide <=> L-Cysteine + Acetate (R00897, EC 2.5.1.47). Catalysed by cysteine synthase: cysK (CXB49_03555).

## Riboflavin biosynthesis, plants and bacteria, GTP => riboflavin/FMN/FAD (module M00125, partly present)
1. GTP <=> 2,5-Diamino-6-(5-phospho-D-ribosylamino)pyrimidin-4(3H)-one. GTP + 4 H2O <=> Formate + 2,5-Diamino-6-(5-phospho-D-ribosylamino)pyrimidin-4(3H)-one + 2 Orthophosphate (R00425, EC 3.5.4.25). Catalysed by GTP cyclohydrolase II: ribA (CXB49_09920); 3,4-dihydroxy 2-butanone 4-phosphate synthase / GTP cyclohydrolase II: ribB (CXB49_10060).
2. 2,5-Diamino-6-(5-phospho-D-ribosylamino)pyrimidin-4(3H)-one <=> 5-Amino-6-(5'-phosphoribosylamino)uracil. 2,5-Diamino-6-(5-phospho-D-ribosylamino)pyrimidin-4(3H)-one + H2O <=> 5-Amino-6-(5'-phosphoribosylamino)uracil + Ammonia (R03459, EC 3.5.4.26). Catalysed by diaminohydroxyphosphoribosylaminopyrimidine deaminase / 5-amino-6-(5-phosphoribosylamino)uracil reductase: ribD (CXB49_15880).
3. 5-Amino-6-(5'-phosphoribosylamino)uracil <=> 5-Amino-6-(5'-phospho-D-ribitylamino)uracil. 5-Amino-6-(5'-phospho-D-ribitylamino)uracil + NADP+ <=> 5-Amino-6-(5'-phosphoribosylamino)uracil + NADPH + H+ (R03458, EC 1.1.1.193). Catalysed by diaminohydroxyphosphoribosylaminopyrimidine deaminase / 5-amino-6-(5-phosphoribosylamino)uracil reductase: ribD.
4. 5-Amino-6-(5'-phospho-D-ribitylamino)uracil <=> 5-Amino-6-(1-D-ribitylamino)uracil. Reaction R07280. No gene is listed for this step.
5. New starting compound: D-Ribulose 5-phosphate <=> L-3,4-Dihydroxybutan-2-one 4-phosphate. D-Ribulose 5-phosphate <=> L-3,4-Dihydroxybutan-2-one 4-phosphate + Formate (R07281, EC 4.1.99.12). Catalysed by 3,4-dihydroxy 2-butanone 4-phosphate synthase: ribB (CXB49_19040); 3,4-dihydroxy 2-butanone 4-phosphate synthase / GTP cyclohydrolase II: ribB.
6. 5-Amino-6-(1-D-ribitylamino)uracil + L-3,4-Dihydroxybutan-2-one 4-phosphate <=> 6,7-Dimethyl-8-(D-ribityl)lumazine. 5-Amino-6-(1-D-ribitylamino)uracil + L-3,4-Dihydroxybutan-2-one 4-phosphate <=> 6,7-Dimethyl-8-(D-ribityl)lumazine + 2 H2O + Orthophosphate (R04457, EC 2.5.1.78). Catalysed by 6,7-dimethyl-8-ribityllumazine synthase: CXB49_10055.
7. 6,7-Dimethyl-8-(D-ribityl)lumazine <=> Riboflavin. 2 6,7-Dimethyl-8-(D-ribityl)lumazine <=> Riboflavin + 5-Amino-6-(1-D-ribitylamino)uracil (R00066, EC 2.5.1.9). Catalysed by riboflavin synthase: CXB49_10070, CXB49_19045.
8. Riboflavin <=> FMN. ATP + Riboflavin <=> ADP + FMN (R00549, EC 2.7.1.26). Catalysed by riboflavin kinase / FMN adenylyltransferase: CXB49_03495.
9. FMN <=> FAD. ATP + FMN <=> Diphosphate + FAD (R00161, EC 2.7.7.2). Catalysed by riboflavin kinase / FMN adenylyltransferase: CXB49_03495.

## C5 isoprenoid biosynthesis, non-mevalonate pathway (module M00096, partly present)
1. D-Glyceraldehyde 3-phosphate + Pyruvate <=> 1-Deoxy-D-xylulose 5-phosphate. Pyruvate + D-Glyceraldehyde 3-phosphate <=> 1-Deoxy-D-xylulose 5-phosphate + CO2 (R05636, EC 2.2.1.7). Catalysed by 1-deoxy-D-xylulose-5-phosphate synthase: CXB49_08275.
2. 1-Deoxy-D-xylulose 5-phosphate <=> 2-C-Methyl-D-erythritol 4-phosphate. 2-C-Methyl-D-erythritol 4-phosphate + NADP+ <=> 1-Deoxy-D-xylulose 5-phosphate + NADPH + H+ (R05688, EC 1.1.1.267). Catalysed by 1-deoxy-D-xylulose-5-phosphate reductoisomerase: CXB49_08945.
3. 2-C-Methyl-D-erythritol 4-phosphate <=> 4-(Cytidine 5'-diphospho)-2-C-methyl-D-erythritol. 2-C-Methyl-D-erythritol 4-phosphate + CTP <=> 4-(Cytidine 5'-diphospho)-2-C-methyl-D-erythritol + Diphosphate (R05633, EC 2.7.7.60). Catalysed by 2-C-methyl-D-erythritol 4-phosphate cytidylyltransferase: CXB49_16005.
4. 4-(Cytidine 5'-diphospho)-2-C-methyl-D-erythritol <=> 2-Phospho-4-(cytidine 5'-diphospho)-2-C-methyl-D-erythritol. 4-(Cytidine 5'-diphospho)-2-C-methyl-D-erythritol + ATP <=> 2-Phospho-4-(cytidine 5'-diphospho)-2-C-methyl-D-erythritol + ADP (R05634, EC 2.7.1.148). Catalysed by 4-diphosphocytidyl-2-C-methyl-D-erythritol kinase: CXB49_18175.
